Path2Models BMID000000142357: Valine, leucine and isoleucine biosynthesis
Organism: Chlamydia trachomatis D/SotonD6
7 reactions and 2 genes.
The model assigns no subsystems; reactions are grouped by the KEGG pathway of their KEGG reaction, so a group may be only a fragment of its pathway. Arrows are two-way because the pipeline did not curate directions.

1. L-Valine:pyruvate aminotransferase, EC 2.6.1.66
   3-methyl-2-oxobutanoate + L-alanine zwitterion ⇌ L-valine zwitterion + pyruvate  (intracellular)
   Genes: SOTOND6_00826

2. L-Valine:NAD+ oxidoreductase(deaminating), EC 1.4.1.23, 1.4.1.9
   H(+) + NADH(2-) + NH4(+) + 3-methyl-2-oxobutanoate ⇌ L-valine zwitterion + H2O + NAD(+)  (intracellular)
   Genes: SOTOND6_00826

3. L-leucine:NAD+ oxidoreductase (deaminating), EC 1.4.1.9
   H(+) + NADH(2-) + NH4(+) + 4-methyl-2-oxopentanoate ⇌ L-leucine zwitterion + H2O + NAD(+)  (intracellular)
   Genes: SOTOND6_00826 or MetaCyc_GJU4_822_MONOMER

4. L-Leucine:2-oxoglutarate aminotransferase, EC 2.6.1.42, 2.6.1.6, 2.6.1.67
   4-methyl-2-oxopentanoate + L-glutamate ⇌ L-leucine zwitterion + 2-oxoglutarate  (intracellular)
   Genes: SOTOND6_00826

5. L-Valine:2-oxoglutarate aminotransferase, EC 2.6.1.42, 2.6.1.6
   3-methyl-2-oxobutanoate + L-glutamate ⇌ L-valine zwitterion + 2-oxoglutarate  (intracellular)
   Genes: SOTOND6_00826

6. L-Isoleucine:2-oxoglutarate aminotransferase, EC 2.6.1.42, 2.6.1.67
   2-oxoglutarate + L-isoleucine zwitterion ⇌ (S)-3-methyl-2-oxovalerate + L-glutamate  (intracellular)
   Genes: SOTOND6_00826

7. L-Isoleucine:NAD+ oxidoreductase(deaminating), EC 1.4.1.9
   H2O + L-isoleucine zwitterion + NAD(+) ⇌ H(+) + NADH(2-) + NH4(+) + (S)-3-methyl-2-oxovalerate  (intracellular)
   Genes: SOTOND6_00826